Glycine, serine and threonine metabolism in Lactiplantibacillus plantarum
Subsystem of Lactobacillus plantarum strain Nizo1838 (Tjmoutinho/Lactobacillus), a genome-scale metabolic model of Lactiplantibacillus plantarum. It holds 21 reactions and 28 genes.
The model file names no subsystems; reactions are grouped by the subsystem or pathway that their identifiers have in BiGG, VMH, KEGG or MetaCyc, so a group may be only a fragment of its pathway.

1. ATP:L-aspartate 4-phosphotransferase, EC 2.7.2.4
   ATP + L-Aspartate <=> ADP + 4-Phospho-L-aspartate  (cytosol)
   Genes: (1590_._228_._peg_._1276 or 1590_._228_._peg_._1577) or 1590_._228_._peg_._330

2. L-Aspartate-4-semialdehyde:NADP+ oxidoreductase (phosphorylating), EC 1.2.1.11
   NADPH + H+ + 4-Phospho-L-aspartate => NADP + Phosphate + L-Aspartate4-semialdehyde  (cytosol)
   Genes: 1590_._228_._peg_._696 or 1590_._228_._peg_._696

3. L-Homoserine:NAD+ oxidoreductase, EC 1.1.1.3
   NAD + L-Homoserine <=> NADH + H+ + L-Aspartate4-semialdehyde  (cytosol)
   Genes: (1590_._228_._peg_._19 or 1590_._228_._peg_._670) or (1590_._228_._peg_._19 or 1590_._228_._peg_._670)

4. L-Homoserine:NADP+ oxidoreductase, EC 1.1.1.3
   NADP + L-Homoserine <=> NADPH + H+ + L-Aspartate4-semialdehyde  (cytosol)
   Genes: (1590_._228_._peg_._19 or 1590_._228_._peg_._670) or (1590_._228_._peg_._19 or 1590_._228_._peg_._670)

5. ATP:(R)-glycerate 3-phosphotransferase, EC 2.7.1.31
   ATP + Glycerate <=> ADP + H+ + 3-Phosphoglycerate  (cytosol)
   Genes: 1590_._228_._peg_._961

6. 3-Phospho-D-glycerate:NAD+ 2-oxidoreductase, EC 1.1.1.95
   NAD + 3-Phosphoglycerate <=> NADH + H+ + 3-Phosphonooxypyruvate  (cytosol)
   Genes: 1590_._228_._peg_._1116 or 1590_._228_._peg_._1875

7. 3-Phosphoserine:2-oxoglutarate aminotransferase, EC 2.6.1.52
   2-Oxoglutarate + phosphoserine <=> L-Glutamate + 3-Phosphonooxypyruvate  (cytosol)
   Genes: 1590_._228_._peg_._1876

8. D-Glycerate:NADP+ 2-oxidoreductase, EC 1.1.1.79, 1.1.1.81
   NADP + Glycerate <=> NADPH + H+ + Hydroxypyruvate  (cytosol)
   Genes: 1590_._228_._peg_._152 or 1590_._228_._peg_._152

9. D-Glycerate:NAD+ 2-oxidoreductase, EC 1.1.1.26, 1.1.1.29, 1.1.1.81
   NAD + Glycerate <=> NADH + H+ + Hydroxypyruvate  (cytosol)
   Genes: 1590_._228_._peg_._152 or 1590_._228_._peg_._152 or 1590_._228_._peg_._152

10. ATP:L-homoserine O-phosphotransferase, EC 2.7.1.39
   ATP + L-Homoserine <=> ADP + H+ + O-Phospho-L-homoserine  (cytosol)
   Genes: 1590_._228_._peg_._20

11. O-phospho-L-homoserine phosphate-lyase (adding water;L-threonine-forming), EC 4.2.3.1, 4.2.99.2
   H2O + O-Phospho-L-homoserine => Phosphate + L-Threonine  (cytosol)
   Genes: 1590_._228_._peg_._1088

12. L-Arginine:glycine amidinotransferase, EC 2.1.4.1
   Glycine + L-Arginine <=> Ornithine + Glycocyamine  (cytosol)
   Genes: 1590_._228_._peg_._2501

13. rxn12191, EC 1.1.1.-, 1.1.1.1
   NADP + Choline <=> NADPH + H+ + Betaine aldehyde  (cytosol)
   Genes: 1590_._228_._peg_._1354 or 1590_._228_._peg_._1441 or 1590_._228_._peg_._1498 or 1590_._228_._peg_._2592 or 1590_._228_._peg_._728

14. choline dehydrogenase, EC 1.1.1.1
   NAD + Choline <=> NADH + H+ + Betaine aldehyde  (cytosol)
   Genes: 1590_._228_._peg_._1354 or 1590_._228_._peg_._1441 or 1590_._228_._peg_._1498 or 1590_._228_._peg_._2592 or 1590_._228_._peg_._728

15. L-cystathionine cysteine-lyase (deaminating; 2-oxobutanoate-forming), EC 4.4.1.1
   H2O + Cystathionine => NH3 + L-Cysteine + 2-Oxobutyrate  (cytosol)
   Genes: 1590_._228_._peg_._814

16. L-serine hydro-lyase (adding hydrogen sulfide, L-cysteine-forming), EC 4.2.1.22
   L-Serine + H+ + H2S <=> H2O + L-Cysteine  (cytosol)
   Genes: 1590_._228_._peg_._815

17. D-serine ammonia-lyase, EC 4.3.1.18
   D-Serine => NH3 + Pyruvate  (cytosol)
   Genes: 1590_._228_._peg_._1104

18. L-serine ammonia-lyase, EC 4.2.1.13, 4.3.1.17, 4.3.1.19
   L-Serine => NH3 + Pyruvate  (cytosol)
   Genes: 1590_._228_._peg_._303 and 1590_._228_._peg_._304

19. 5,10-Methylenetetrahydrofolate:glycine hydroxymethyltransferase, EC 2.1.2.1
   H2O + Glycine + 5-10-Methylenetetrahydrofolate <=> L-Serine + Tetrahydrofolate  (cytosol)
   Genes: 1590_._228_._peg_._2135

20. L-serine hydro-lyase [adding 1-C-(indol-3-yl)glycerol 3-phosphate; L-tryptophan and glyceraldehyde-3-phosphate-forming], EC 4.2.1.20
   L-Serine + Indoleglycerol phosphate => H2O + L-Tryptophan + Glyceraldehyde3-phosphate  (cytosol)
   Genes: 1590_._228_._peg_._1347 and 1590_._228_._peg_._1348

21. S-aminomethyldihydrolipoylprotein:(6S)-tetrahydrofolate aminomethyltransferase (ammonia-forming), EC 2.1.2.10
   Tetrahydrofolate + S-Aminomethyldihydrolipoylprotein => NH3 + 5-10-Methylenetetrahydrofolate + Dihydrolipolprotein  (cytosol)
   Genes: 1590_._228_._peg_._1054

Genes: 1590_._228_._peg_._303, 1590_._228_._peg_._304, 1590_._228_._peg_._1276, 1590_._228_._peg_._1577, 1590_._228_._peg_._330, 1590_._228_._peg_._961, 1590_._228_._peg_._2135, 1590_._228_._peg_._19, 1590_._228_._peg_._670, 1590_._228_._peg_._696, 1590_._228_._peg_._152, 1590_._228_._peg_._20, 1590_._228_._peg_._2501, 1590_._228_._peg_._1354, 1590_._228_._peg_._1441, 1590_._228_._peg_._1498, 1590_._228_._peg_._2592, 1590_._228_._peg_._728, 1590_._228_._peg_._1088, 1590_._228_._peg_._815, 1590_._228_._peg_._1116, 1590_._228_._peg_._1875, 1590_._228_._peg_._1054, 1590_._228_._peg_._814, 1590_._228_._peg_._1104, 1590_._228_._peg_._1347, 1590_._228_._peg_._1348, 1590_._228_._peg_._1876